KBase model GCF_001013905.1: Ubiquinone and other terpenoid-quinone biosynthesis
Organism: Streptomyces leeuwenhoekii
13 reactions and 11 genes.
The model file names no subsystems; reactions are grouped by the subsystem or pathway that their identifiers have in BiGG, VMH, KEGG or MetaCyc, so a group may be only a fragment of its pathway.

reaction | equation | compartment | EC | gene rule | PMID
L-Tyrosine:2-oxoglutarate aminotransferase | 2-Oxoglutarate + L-Tyrosine <=> L-Glutamate + p-hydroxyphenylpyruvate | cytosol | 2.6.1.1, 2.6.1.5, 2.6.1.57 | (ABM27_RS28820 and ABM27_RS27000 and ABM27_RS15390 and ABM27_RS29575 and ABM27_RS16120 and ABM27_RS01785) or (ABM27_RS26625 and ABM27_RS19360) | -
4-Hydroxyphenylpyruvate:oxygen oxidoreductase (hydroxylating,decarboxylating) | O2 + p-hydroxyphenylpyruvate <=> CO2 + Homogentisate | cytosol | 1.13.11.27 | ABM27_RS22880 and ABM27_RS07000 | -
(1R,6R)-6-hydroxy-2-succinylcyclohexa-2,4-diene-1-carboxylate hydrolyase (2-succinylbenzoate-forming) | SHCHC => H2O + Succinylbenzoate | cytosol | 4.2.1.113 | - | -
O-Succinylbenzoate:CoA ligase (AMP-forming) | ATP + CoA + Succinylbenzoate => PPi + AMP + H+ + Succinylbenzoyl-CoA | cytosol | 6.2.1.26 | - | -
O-Succinylbenzoyl-CoA 1,4-dihydroxy-2-naphthoate-lyase | Succinylbenzoyl-CoA => CoA + 1-4-Dihydroxy-2-naphthoate | cytosol | 4.1.3.36 | - | -
S-adenosyl-L-methionine:3-(all-trans-octaprenyl)benzene-1,2-diol 2-O-methyltransferase | S-Adenosyl-L-methionine + 2-Octaprenyl-6-hydroxyphenol => S-Adenosyl-homocysteine + H+ + 2-Octaprenyl-6-methoxyphenol | cytosol | 2.1.1.222 | - | -
rxn03397_c0 | S-Adenosyl-L-methionine + 2-Octaprenyl-6-methoxy-1,4-benzoquinone => S-Adenosyl-homocysteine + H+ + 2-Octaprenyl-3-methyl-6-methoxy-1,4-benzoquinone | cytosol | 2.1.1.201 | - | -
2-Octaprenyl-3-methyl-6-methoxy-1,4-benzoquinone ,NADPH2:oxygen oxidoreductase | NADPH + O2 + H+ + 2-Octaprenyl-3-methyl-6-methoxy-1,4-benzoquinone => H2O + NADP + 2-Octaprenyl-3-methyl-5-hydroxy-6-methoxy-1,4-benzoquinone | cytosol | 1.14.13.- | - | -
3-demethylubiquinone-9 3-o-methyltransferase | S-Adenosyl-L-methionine + 2-Octaprenyl-3-methyl-5-hydroxy-6-methoxy-1,4-benzoquinone => S-Adenosyl-homocysteine + H+ + Ubiquinone-8 | cytosol | 2.1.1.64 | - | -
chorismate pyruvate-lyase (4-hydroxybenzoate-forming) | Chorismate => Pyruvate + 4-Hydroxybenzoate | cytosol | 4.1.3.40 | - | -
all-trans-octaprenyl-diphosphate:4-hydroxybenzoate 3-octaprenyltransferase | 4-Hydroxybenzoate + Farnesylfarnesylgeraniol => PPi + H+ + 3-Octaprenyl-4-hydroxybenzoate | cytosol | 2.5.1.-, 2.5.1.39 | - | -
3-octaprenyl-4-hydroxybenzoate carboxy-lyase | H+ + 3-Octaprenyl-4-hydroxybenzoate => CO2 + 2-Octaprenylphenol | cytosol | 4.1.1.- | ABM27_RS03385 | -
Chorismate hydroxymutase | Chorismate => Isochorismate | cytosol | 5.4.4.2, 5.4.99.6 | - | -

Genes: ABM27_RS28820, ABM27_RS27000, ABM27_RS15390, ABM27_RS29575, ABM27_RS16120, ABM27_RS01785, ABM27_RS26625, ABM27_RS19360, ABM27_RS22880, ABM27_RS07000, ABM27_RS03385